A KEGG organism pathway
Organism: Thermotoga petrophila RKU-1 (Prokaryotes > Bacteria > Thermotogota > Thermotoga)
Derived from the reference map by orthology, which does not show that the pathway is active here.

Reactions
* L-Methionine => S-Adenosyl-L-methionine. Orthophosphate + Diphosphate + S-Adenosyl-L-methionine <=> ATP + L-Methionine + H2O (R00177, EC 2.5.1.6). Catalysed by S-adenosylmethionine synthetase: Tpet_1133.
* cis-beta-D-Glucosyl-2-hydroxycinnamate => cis-2-Hydroxycinnamate. cis-beta-D-Glucosyl-2-hydroxycinnamate + H2O <=> cis-2-Hydroxycinnamate + D-Glucose (R04998, EC 3.2.1.21). Catalysed by beta-glucosidase: Tpet_0898; beta-glucosidase: Tpet_0952.

This pathway is Biosynthesis of various plant secondary metabolites - Thermotoga petrophila RKU-1.
KEGG pathway tpt00999
Class: Metabolism > Biosynthesis of other secondary metabolites
